Geobacter sulfurreducens PCA (Dengtongchu/Genome-metabolic-model): Lysine biosynthesis
Organism: Geobacter sulfurreducens PCA
5 reactions and 1 gene.
The model file names no subsystems; reactions are grouped by the subsystem or pathway that their identifiers have in BiGG, VMH, KEGG or MetaCyc, so a group may be only a fragment of its pathway.

reaction | equation | compartment | EC | gene rule | PMID
HCITI | 2 Hydroxybutane 1 2 4 tricarboxylate C7H7O7 <-> Homoisocitrate C7H7O7 | cytosol | - | - | -
HICITD | Homoisocitrate C7H7O7 + Nicotinamide adenine dinucleotide <-> 2 Oxoadipate + CO2 + 3 H+ + Nicotinamide adenine dinucleotide - reduced | cytosol | - | - | -
THPAT: L-2,3,4,5-tetrahydrodipicolinate N2-acetyltransferase | Acetyl-CoA + H2O + 2,3,4,5-Tetrahydrodipicolinate <-> Coenzyme A + N-Acetyl-L-2-amino-6-oxopimelate | cytosol | 2.3.1.-, 2.3.1.89 | AFP20444_1 | -
ADAPAT: E N-acetyl-L,L-diaminopimelate aminotransferase | L-Glutamate + N-Acetyl-L-2-amino-6-oxopimelate <-> 2-Oxoglutarate + N6-Acetyl-LL-2,6-diaminoheptanedioate | cytosol | 2.6.1.- | - | -
DAPDA: N-acetyl-L,L-diaminopimelate deacetylase | H2O + N6-Acetyl-LL-2,6-diaminoheptanedioate <-> LL-2,6-Diaminoheptanedioate + Acetate | cytosol | 3.5.1.47 | - | -